Pentose and glucuronate interconversions in Chlorobium phaeobacteroides (strain BS1)
Subsystem of Path2Models BMID000000141762, a genome-scale metabolic model of Chlorobium phaeobacteroides (strain BS1). It holds 3 reactions and 5 genes.
The model assigns no subsystems; reactions are grouped by the KEGG pathway of their KEGG reaction, so a group may be only a fragment of its pathway. Arrows are two-way because the pipeline did not curate directions.

1. D-Ribulose-5-phosphate 3-epimerase (MNXR4653_i), EC 5.1.3.1
   D-xylulose 5-phosphate(2-) <=> D-ribulose 5-phosphate(2-)  (intracellular)
   Genes: Cphamn1_0536 or MetaCyc_GHME_558_MONOMER

2. UDP-glucose:NAD+ 6-oxidoreductase (MNXR24865_i), EC 1.1.1.22
   H2O + UDP-D-glucose(2-) + 2 NAD(+) <=> 3 H(+) + 2 NADH(2-) + UDP-alpha-D-glucuronate(3-)  (intracellular)
   Genes: Cphamn1_1280 or MetaCyc_GHME_1316_MONOMER

3. 2,5-dioxopentanoate:NADP+ 5-oxidoreductase (MNXR5727_i), EC 1.2.1.-, 1.2.1.26, 1.2.1.3
   H2O + NADP(+) + 2,5-dioxopentanoate <=> 2 H(+) + 2-oxoglutarate + NADPH  (intracellular)
   Genes: Cphamn1_2121

Genes: Cphamn1_0536, MetaCyc_GHME_558_MONOMER, Cphamn1_1280, MetaCyc_GHME_1316_MONOMER, Cphamn1_2121